One subsystem of iANig1029 (ZenglerLab/AspergillusGEM), a genome-scale metabolic model of an organism or community that the file does not name: 34 reactions and 41 genes.

1. Alanyl-tRNA synthetase, EC 6.1.1.7
   L-Alanine + ATP + TRNA(Ala) => L-Alanyl-tRNA(Ala) + AMP + Diphosphate  (_c)
   Genes: ANiger1015_783

2. Arginyl-tRNA synthetase, EC 6.1.1.19
   L-Arginine + ATP + TRNA(Arg) => AMP + L-Arginyl-tRNA(Arg) + Diphosphate  (_c)
   Genes: ANiger1015_5797

3. Arginyl tRNA synthetase  mitochondrial, EC 6.1.1.19
   L-Arginine + ATP + TRNA(Arg) => AMP + L-Arginyl-tRNA(Arg) + Diphosphate  (_m)
   Genes: ANiger1015_5797

4. Asparaginyl-tRNA synthetase, EC 6.1.1.22
   L-Asparagine + ATP + TRNA(Asn) => AMP + L-Asparaginyl-tRNA(Asn) + Diphosphate  (_c)
   Genes: ANiger1015_3638 or ANiger1015_5015 or ANiger1015_6509

5. Asparaginyl tRNA synthetase  miotchondrial, EC 6.1.1.22
   L-Asparagine + ATP => AMP + L-Asparaginyl-tRNA(Asn) + Diphosphate  (_m)
   Genes: ANiger1015_3638 or ANiger1015_5015 or ANiger1015_6509

6. Aspartyl tRNA synthetase  mitochondrial, EC 6.1.1.12, 6.1.1.23
   L-Aspartate + ATP + TRNA(Asp) => AMP + L-Aspartyl-tRNA(Asp) + Diphosphate  (_m)
   Genes: ANiger1015_8675 or ANiger1015_2022 or ANiger1015_5015 or ANiger1015_6509

7. Cysteinyl-tRNA synthetase, EC 6.1.1.15, 6.1.1.16
   ATP + L-Cysteine + TRNA(Cys) => AMP + L-Cysteinyl-tRNA(Cys) + Diphosphate  (_c)
   Genes: ANiger1015_1029

8. Glutaminyl-tRNA synthetase, EC 6.1.1.18
   ATP + L-Glutamine => AMP + L-Glutaminyl-tRNA(Gln) + Diphosphate  (_c)
   Genes: ANiger1015_4904 or ANiger1015_7934

9. Glutamyl-tRNA synthetase, EC 6.1.1, 6.1.1.17, 6.1.1.24
   ATP + L-Glutamate => AMP + L-Glutamyl-tRNA(Glu) + Diphosphate  (_c)
   Genes: ANiger1015_4442 or ANiger1015_4904

10. Glutamyl tRNA synthetase  mitochondrial, EC 6.1.1, 6.1.1.17, 6.1.1.24
   ATP + L-Glutamate + TRNA (Glu) => AMP + L-Glutamyl-tRNA(Glu) + Diphosphate  (_m)
   Genes: ANiger1015_4442 or ANiger1015_4904

11. Glycyl-tRNA synthetase, EC 6.1.1.14
   ATP + Glycine => AMP + Glycyl-tRNA(Gly) + Diphosphate  (_c)
   Genes: ANiger1015_6919 or ANiger1015_3030

12. Histidyl-tRNA synthetase, EC 6.1.1.21
   ATP + L-Histidine => AMP + L-Histidyl-tRNA(His) + Diphosphate  (_c)
   Genes: ANiger1015_66169

13. Histidyl tRNA synthetase  mitochondrial, EC 6.1.1.21
   ATP + L-Histidine + TRNA(His) => AMP + L-Histidyl-tRNA(His) + Diphosphate  (_m)
   Genes: ANiger1015_2254

14. Isoleucyl-tRNA synthetase, EC 6.1.1.5
   ATP + L-Isoleucine => AMP + L-Isoleucyl-tRNA(Ile) + Diphosphate  (_c)
   Genes: ANiger1015_11309

15. Isoleucyl tRNA synthetase  mitochondrial, EC 6.1.1.5
   ATP + L-Isoleucine + TRNA(Ile) => AMP + L-Isoleucyl-tRNA(Ile) + Diphosphate  (_m)
   Genes: ANiger1015_3090 or ANiger1015_3090

16. Leucyl-tRNA synthetase, EC 6.1.1.4
   ATP + L-Leucine => AMP + L-Leucyl-tRNA(Leu) + Diphosphate  (_c)
   Genes: ANiger1015_3942 or ANiger1015_11628

17. Leucyl tRNA synthetase  mitochondrial, EC 6.1.1.4
   ATP + L-Leucine + TRNA(Leu) => AMP + L-Leucyl-tRNA(Leu) + Diphosphate  (_m)
   Genes: ANiger1015_3942 or ANiger1015_11628

18. Lysyl-tRNA synthetase, EC 6.1.1.6
   ATP + L-Lysine + TRNA(Lys) => AMP + L-Lysine-tRNA (Lys) + Diphosphate  (_c)
   Genes: ANiger1015_125 or ANiger1015_125 or ANiger1015_5368

19. Lysyl tRNA synthetase  mitochondrial, EC 6.1.1.6
   ATP + L-Lysine + TRNA(Lys) => AMP + L-Lysine-tRNA (Lys) + Diphosphate  (_m)
   Genes: ANiger1015_1884 or ANiger1015_9430

20. Methionyl-tRNA synthetase, EC 6.1.1.10
   ATP + L-Methionine => AMP + L-Methionyl-tRNA (Met) + Diphosphate  (_c)
   Genes: ANiger1015_10770 or ANiger1015_8601

21. Methionyl tRNA synthetase  mitochondrial, EC 6.1.1.10
   ATP + L-Methionine + TRNA(Met) => AMP + L-Methionyl-tRNA (Met) + Diphosphate  (_m)
   Genes: ANiger1015_10770 or ANiger1015_8601

22. Methionyl tRNA formyltransferase  mitochondrial, EC 2.1.2.9
   10-Formyltetrahydrofolate + L-Methionyl-tRNA (Met) => N-Formylmethionyl-tRNA + H+ + 5,6,7,8-Tetrahydrofolate  (_m)
   Genes: ANiger1015_10670

23. Phenylalanyl-tRNA synthetase, EC 6.1.1.20
   ATP + L-Phenylalanine + TRNA(Phe) => AMP + L-Phenylalanyl-tRNA(Phe) + Diphosphate  (_c)
   Genes: ANiger1015_517 and ANiger1015_10447

24. Phenylalanyl tRNA synthetase  mitochondrial, EC 6.1.1.20
   ATP + L-Phenylalanine + TRNA(Phe) => AMP + L-Phenylalanyl-tRNA(Phe) + Diphosphate  (_m)
   Genes: ANiger1015_555

25. Prolyl-tRNA synthetase, EC 6.1.1.15
   ATP + L-Proline => AMP + Diphosphate + L-Prolyl-tRNA(Pro)  (_c)
   Genes: ANiger1015_4414

26. Seryl-tRNA synthetase, EC 6.1.1.11
   ATP + L-Serine => AMP + Diphosphate + L-Seryl-tRNA(Ser)  (_c)
   Genes: ANiger1015_6111 or ANiger1015_6989

27. Threonyl-tRNA synthetase, EC 6.1.1.3
   ATP + L-Threonine => AMP + Diphosphate + L-Threonyl-tRNA(Thr)  (_c)
   Genes: ANiger1015_2458 or ANiger1015_2341

28. Threonyl tRNA synthetase  mitochondrial, EC 6.1.1.3
   ATP + L-Threonine + TRNA(Thr) => AMP + Diphosphate + L-Threonyl-tRNA(Thr)  (_m)
   Genes: ANiger1015_2458 or ANiger1015_2341

29. Tryptophanyl-tRNA synthetase, EC 6.1.1.2
   ATP + TRNA(Trp) + L-Tryptophan => AMP + Diphosphate + L-Tryptophanyl-tRNA(Trp)  (_c)
   Genes: ANiger1015_10153 and ANiger1015_520

30. Tryptophanyl tRNA synthetase  mitochondrial, EC 6.1.1.2
   ATP + TRNA(Trp) + L-Tryptophan => AMP + Diphosphate + L-Tryptophanyl-tRNA(Trp)  (_m)
   Genes: ANiger1015_520 and ANiger1015_11599 and ANiger1015_7743

31. Tyrosyl-tRNA synthetase, EC 6.1.1.1
   ATP + TRNA(Tyr) + L-Tyrosine => AMP + Diphosphate + L-Tyrosyl-tRNA(Tyr)  (_c)
   Genes: ANiger1015_557 or ANiger1015_8653

32. Tyrosyl tRNA synthetase  mitochondrial, EC 6.1.1.1
   ATP + TRNA(Tyr) + L-Tyrosine => AMP + Diphosphate + L-Tyrosyl-tRNA(Tyr)  (_m)
   Genes: ANiger1015_557 or ANiger1015_8653

33. Valyl-tRNA synthetase, EC 6.1.1.9
   ATP + TRNA(Val) + L-Valine => AMP + Diphosphate + L-Valyl-tRNA(Val)  (_c)
   Genes: ANiger1015_7719 or ANiger1015_7719

34. Valyl tRNA synthetase  mitochondrial, EC 6.1.1.9
   ATP + TRNA(Val) + L-Valine => AMP + Diphosphate + L-Valyl-tRNA(Val)  (_m)
   Genes: ANiger1015_7719 or ANiger1015_7719

Genes: ANiger1015_783, ANiger1015_5797, ANiger1015_3638, ANiger1015_5015, ANiger1015_6509, ANiger1015_8675, ANiger1015_2022, ANiger1015_1029, ANiger1015_10670, ANiger1015_4904, ANiger1015_7934, ANiger1015_4442, ANiger1015_6919, ANiger1015_3030, ANiger1015_66169, ANiger1015_2254, ANiger1015_11309, ANiger1015_3090, ANiger1015_3942, ANiger1015_11628, ANiger1015_125, ANiger1015_5368, ANiger1015_1884, ANiger1015_9430, ANiger1015_10770, ANiger1015_8601, ANiger1015_517, ANiger1015_10447, ANiger1015_555, ANiger1015_4414, ANiger1015_6111, ANiger1015_6989, ANiger1015_2458, ANiger1015_2341, ANiger1015_10153, ANiger1015_520, ANiger1015_11599, ANiger1015_7743, ANiger1015_557, ANiger1015_8653, ANiger1015_7719

Subsystem: tRNA Charging